A KEGG organism pathway
Organism: Nonlabens sp. MIC269 (Prokaryotes > Bacteria > Bacteroidota > Nonlabens)
The steps and any description are KEGG's general ones. This genome's genes are matched to them by orthology.

Reactions
- 2-Oxo-3-hydroxy-4-phosphobutanoate <=> O-Phospho-4-hydroxy-L-threonine. O-Phospho-4-hydroxy-L-threonine + 2-Oxoglutarate <=> 2-Oxo-3-hydroxy-4-phosphobutanoate + L-Glutamate (R05085, EC 2.6.1.52). Catalysed by phosphoserine aminotransferase: AAT17_01470.
- 3-Amino-2-oxopropyl phosphate => Pyridoxine phosphate. 3-Amino-2-oxopropyl phosphate + 1-Deoxy-D-xylulose 5-phosphate <=> Pyridoxine phosphate + Orthophosphate + 2 H2O (R05838, EC 2.6.99.2). Catalysed by pyridoxine 5-phosphate synthase: AAT17_08525.
- Pyridoxine phosphate => Pyridoxal phosphate. Pyridoxine phosphate + Oxygen <=> Hydrogen peroxide + Pyridoxal phosphate (R00278, EC 1.4.3.5). Catalysed by pyridoxamine 5'-phosphate oxidase: AAT17_03525, AAT17_11030, AAT17_12650.
- Pyridoxine <=> Pyridoxal. Pyridoxine + Oxygen <=> Pyridoxal + Hydrogen peroxide (R01711, EC 1.4.3.5). Catalysed by pyridoxamine 5'-phosphate oxidase: AAT17_03525, AAT17_11030, AAT17_12650.
- Pyridoxamine phosphate => Pyridoxal phosphate. Pyridoxamine phosphate + H2O + Oxygen <=> Pyridoxal phosphate + Ammonia + Hydrogen peroxide (R00277, EC 1.4.3.5). Catalysed by pyridoxamine 5'-phosphate oxidase: AAT17_03525, AAT17_11030, AAT17_12650.
- Pyridoxamine <=> Pyridoxal. Pyridoxamine + H2O + Oxygen <=> Pyridoxal + Ammonia + Hydrogen peroxide (R01710, EC 1.4.3.5). Catalysed by pyridoxamine 5'-phosphate oxidase: AAT17_03525, AAT17_11030, AAT17_12650.

Name of this pathway: Vitamin B6 metabolism - Nonlabens sp. MIC269
KEGG pathway nom00750
Class: Metabolism > Metabolism of cofactors and vitamins
